GCA_006742065.1 (dienerlab/2026_strain_course): L-isoleucine biosynthesis I (from threonine)
Organism: an organism or community that the file does not name
24 reactions and 9 genes.

- L-Serine -> Pyruvate + NH3 in the cytosol. L-serine ammonia-lyase (EC 4.3.1.19), encoded by AP019716_1_2936.
- H+ + 2 Pyruvate -> CO2 + ALCTT in the cytosol. pyruvate:pyruvate acetaldehydetransferase (decarboxylating) (EC 2.2.1.6), encoded by AP019716_1_1496 or AP019716_1_1838 or AP019716_1_244 or AP019716_1_644.
- ALCTT + TPP <-> Pyruvate + 2-Hydroxyethyl-ThPP in the cytosol. 2-Acetolactate pyruvate-lyase (carboxylating) (EC 2.2.1.6), encoded by AP019716_1_1496 or AP019716_1_1838 or AP019716_1_244 or AP019716_1_644.
- H+ + Pyruvate + TPP -> CO2 + 2-Hydroxyethyl-ThPP in the cytosol. pyruvate:thiamin diphosphate acetaldehydetransferase (decarboxylating) (EC 2.2.1.6), encoded by AP019716_1_1496 or AP019716_1_1838 or AP019716_1_244 or AP019716_1_644.
- 2-Hydroxyethyl-ThPP + 2-Oxobutyrate <-> TPP + 2-Aceto-2-hydroxybutanoate in the cytosol. (S)-2-Aceto-2-hydroxybutanoate pyruvate-lyase (carboxylating) (EC 2.2.1.6), encoded by AP019716_1_1496 or AP019716_1_1838 or AP019716_1_244 or AP019716_1_644.
- TPP + (2S)-2-hydroxy-2-methyl-3-oxobutanoate <-> Pyruvate + 2-Hydroxyethyl-ThPP in the cytosol. (S)-2-Acetolactate pyruvate-lyase (carboxylating) (EC 2.2.1.6), encoded by AP019716_1_1496 or AP019716_1_1838 or AP019716_1_244 or AP019716_1_644.
- H+ + Pyruvate + 2-Oxobutyrate -> CO2 + 2-Aceto-2-hydroxybutanoate in the cytosol. pyruvate:2-oxobutanoate acetaldehydetransferase (decarboxylating) (EC 2.2.1.6), encoded by AP019716_1_1496 or AP019716_1_1838 or AP019716_1_244 or AP019716_1_644.
- 2-Aceto-2-hydroxybutanoate <-> (R)-3-Hydroxy-3-methyl-2-oxopentanoate in the cytosol. (S)-2-Aceto-2-hydroxybutanoate:NADP+ oxidoreductase (isomerizing) (EC 1.1.1.86), encoded by AP019716_1_227.
- NADP + 2,3-Dihydroxy-3-methylvalerate <-> H+ + NADPH + (R)-3-Hydroxy-3-methyl-2-oxopentanoate in the cytosol. (R)-2,3-Dihydroxy-3-methylpentanoate:NADP+ oxidoreductase (isomerizing) (EC 1.1.1.86), encoded by AP019716_1_227.
- H+ + NADPH + 2-Aceto-2-hydroxybutanoate <-> NADP + 2,3-Dihydroxy-3-methylvalerate in the cytosol. ketol-acid reductoisomerase (2-Acetolactate) (EC 1.1.1.86), encoded by AP019716_1_227.
- 2,3-Dihydroxy-3-methylvalerate -> H2O + 3MOP in the cytosol. (R)-2,3-Dihydroxy-3-methylpentanoate hydro-lyase (EC 4.2.1.9), encoded by AP019716_1_243.
- 2-Oxoglutarate + L-Isoleucine <-> L-Glutamate + 3MOP in the cytosol. L-Isoleucine:2-oxoglutarate aminotransferase (EC 2.6.1.42), encoded by AP019716_1_2564.
- 2-Oxoglutarate + L-Leucine <-> L-Glutamate + 4MOP in the cytosol. L-Leucine:2-oxoglutarate aminotransferase (EC 2.6.1.42), encoded by AP019716_1_2564.
- 2-Oxoglutarate + L-Valine <-> L-Glutamate + 3-Methyl-2-oxobutanoate in the cytosol. L-Valine:2-oxoglutarate aminotransferase (EC 2.6.1.42), encoded by AP019716_1_2564.
- 2,3-Dihydroxy-3-methylvalerate -> H2O + (R)-2-Oxo-3-methylpentanoate in the cytosol. dihydroxy-acid dehydratase (2,3-dihydroxy-3-methylpentanoate) (EC 4.2.1.9), encoded by AP019716_1_243.
- H+ + 2 Pyruvate -> CO2 + (2S)-2-hydroxy-2-methyl-3-oxobutanoate in the cytosol. pyruvate:pyruvate acetaldehydetransferase (decarboxylating) (EC 2.2.1.6), encoded by AP019716_1_1496 or AP019716_1_1838 or AP019716_1_244 or AP019716_1_644.
- NADP + (2R)-2,3-dihydroxy-3-methylbutanoate <-> H+ + NADPH + (2S)-2-hydroxy-2-methyl-3-oxobutanoate in the cytosol. (R)-2,3-Dihydroxy-3-methylbutanoate:NADP+ oxidoreductase (isomerizing) (EC 1.1.1.86), encoded by AP019716_1_227.
- (2S)-2-hydroxy-2-methyl-3-oxobutanoate <-> 2-Oxo-3-hydroxyisovalerate in the cytosol. (S)-2-Acetolactate methylmutase (EC 1.1.1.86), encoded by AP019716_1_227.
- NADP + 2,3-Dihydroxy-isovalerate <-> H+ + NADPH + 2-Oxo-3-hydroxyisovalerate in the cytosol. (R)-2,3-Dihydroxy-3-methylbutanoate:NADP+ oxidoreductase (isomerizing) (EC 1.1.1.86), encoded by AP019716_1_227.
- H+ + ALCTT + NADPH -> NADP + 2,3-Dihydroxy-isovalerate in the cytosol. 2,3-Dihydroxy-3-methylbutanoate:NADP+ oxidoreductase (isomerizing) (EC 1.1.1.86), encoded by AP019716_1_227.
- 2,3-Dihydroxy-isovalerate -> H2O + 3-Methyl-2-oxobutanoate in the cytosol. 2,3-Dihydroxy-3-methylbutanoate hydro-lyase (EC 4.2.1.9), encoded by AP019716_1_243.
- L-Threonine -> NH3 + 2-Oxobutyrate in the cytosol. L-threonine ammonia-lyase (2-oxobutanoate-forming) (EC 4.3.1.19), encoded by AP019716_1_1308.
- (2R)-2,3-dihydroxy-3-methylbutanoate -> H2O + 3-Methyl-2-oxobutanoate in the cytosol. (R)-2,3-Dihydroxy-3-methylbutanoate hydro-lyase (EC 4.2.1.9), encoded by AP019716_1_243.
- H2O + 2-iminiopropanoate -> Pyruvate + NH3 in the cytosol. 2-iminopropanoate deaminase (EC 3.5.99.10), no gene assigned.

Genes: AP019716_1_1496, AP019716_1_1838, AP019716_1_244, AP019716_1_644, AP019716_1_2936, AP019716_1_1308, AP019716_1_2564, AP019716_1_243, AP019716_1_227